One subsystem of Model Exported from COBRA Toolbox (emilpaulitz/PCM), a genome-scale metabolic model of an organism or community that the file does not name: 28 reactions and 17 genes.

reaction | equation | compartment | EC | gene rule | PMID
Pyr kinase | Adenosine 5-diphosphate + Phosphoenolpyruvate + H+, proton + 0.00453478 prot_G00245 + 0.00471312 prot_G00926 → Adenosine 5-triphosphate + Pyruvate | chloroplast | 2.7.1.40 | ATAre_1_1G38690 and ATAre_1_3G32040 | -
ATP:pyruvate,water phosphotransferase | H2O, water + Adenosine 5-triphosphate + Pyruvate + 0.448197 prot_standard → Adenosine 5-monophosphate + Orthophosphate + Phosphoenolpyruvate + 2 H+, proton | chloroplast | 2.7.9.2 | - | -
Pyr kinase | Adenosine 5-diphosphate + Phosphoenolpyruvate + H+, proton + 0.00471312 prot_G00926 + 0.00459929 prot_G01527 → Adenosine 5-triphosphate + Pyruvate | chloroplast | 2.7.1.40 | ATAre_1_3G32040 and ATAre_1_5G50840 | -
ATP:D-fructose-6-phosphate 1-phosphotransferase | Adenosine 5-triphosphate + H+, proton + D-Fructose 6-phosphate + 0.446449 prot_G00539 → Adenosine 5-diphosphate + Fructose 1,6-bisphosphate | chloroplast | 2.7.1.11 | ATAre_1_2G21750 | -
ATP:3-phospho-D-glycerate 1-phosphotransferase (reversible) | Adenosine 5-diphosphate + 3-Phospho-D-glyceroyl phosphate + 0.00435941 prot_G00121 → Adenosine 5-triphosphate + 3-Phosphoglycerate | chloroplast | 2.7.2.3 | ATAre_1_1G50000 | -
ATP:D-fructose-6-phosphate 1-phosphotransferase | Adenosine 5-triphosphate + H+, proton + D-Fructose 6-phosphate + 0.226505 prot_G01554 → Adenosine 5-diphosphate + Fructose 1,6-bisphosphate | chloroplast | 2.7.1.11 | ATAre_1_5G59320 | -
ATP:3-phospho-D-glycerate 1-phosphotransferase (reversible) | Adenosine 5-diphosphate + 3-Phospho-D-glyceroyl phosphate + 0.00436922 prot_G00924 → Adenosine 5-triphosphate + 3-Phosphoglycerate | chloroplast | 2.7.2.3 | ATAre_1_3G21500 | -
ATP:3-phospho-D-glycerate 1-phosphotransferase | Adenosine 5-triphosphate + 3-Phosphoglycerate + 0.135518 prot_G00121 → Adenosine 5-diphosphate + 3-Phospho-D-glyceroyl phosphate | chloroplast | 2.7.2.3 | ATAre_1_1G50000 | -
D-glyceraldehyde-3-phosphate:NAD+ oxidoreductase (phosphorylating) (reversible) | NADH + H+, proton + 3-Phospho-D-glyceroyl phosphate + 0.140667 prot_G00242 → Orthophosphate + Glyceraldehyde 3-phosphate + NAD+ | chloroplast | 1.2.1.12, 1.2.1.59 | ATAre_1_1G25000 | -
D-glyceraldehyde-3-phosphate aldose-ketose-isomerase | Glyceraldehyde 3-phosphate + 0.00227585 prot_G00463 → glycerone phosphate | chloroplast | 5.3.1.1 | ATAre_1_2G20640 | -
D-glyceraldehyde-3-phosphate aldose-ketose-isomerase (reversible) | glycerone phosphate + 0.00710571 prot_G00463 → Glyceraldehyde 3-phosphate | chloroplast | 5.3.1.1 | ATAre_1_2G20640 | -
D-glyceraldehyde-3-phosphate:NAD+ oxidoreductase (phosphorylating) | Orthophosphate + Glyceraldehyde 3-phosphate + NAD+ + 0.0862292 prot_G00242 → NADH + H+, proton + 3-Phospho-D-glyceroyl phosphate | chloroplast | 1.2.1.12, 1.2.1.59 | ATAre_1_1G25000 | -
D-glyceraldehyde-3-phosphate:NAD+ oxidoreductase (phosphorylating) (reversible) | NADH + H+, proton + 3-Phospho-D-glyceroyl phosphate + 0.140475 prot_G00227 → Orthophosphate + Glyceraldehyde 3-phosphate + NAD+ | chloroplast | 1.2.1.12, 1.2.1.59 | ATAre_1_1G70380 | -
D-glyceraldehyde-3-phosphate:NAD+ oxidoreductase (phosphorylating) | Orthophosphate + Glyceraldehyde 3-phosphate + NAD+ + 0.0861111 prot_G00227 → NADH + H+, proton + 3-Phospho-D-glyceroyl phosphate | chloroplast | 1.2.1.12, 1.2.1.59 | ATAre_1_1G70380 | -
D-fructose-1,6-bisphosphate D-glyceraldehyde-3-phosphate-lyase (glycerone-phosphate-forming) (reversible) | 4 H+, proton + glycerone phosphate + Glyceraldehyde 3-phosphate + 1.22417 prot_G00621 → Fructose 1,6-bisphosphate | chloroplast | 4.1.2.13 | ATAre_1_2G10120 | -
D-Fructose-1,6-bisphosphate 1-phosphohydrolase | H2O, water + Fructose 1,6-bisphosphate + 4.18011 prot_G00711 → Orthophosphate + 2 H+, proton + D-Fructose 6-phosphate | chloroplast | 3.1.3.11 | ATAre_1_3G49110 | -
D-fructose-1,6-bisphosphate D-glyceraldehyde-3-phosphate-lyase (glycerone-phosphate-forming) (reversible) | 4 H+, proton + glycerone phosphate + Glyceraldehyde 3-phosphate + 1.23965 prot_G00488 → Fructose 1,6-bisphosphate | chloroplast | 4.1.2.13 | ATAre_1_2G20810 | -
D-fructose-1,6-bisphosphate D-glyceraldehyde-3-phosphate-lyase (glycerone-phosphate-forming) | Fructose 1,6-bisphosphate + 0.151835 prot_G00621 → 4 H+, proton + glycerone phosphate + Glyceraldehyde 3-phosphate | chloroplast | 4.1.2.13 | ATAre_1_2G10120 | -
D-fructose-1,6-bisphosphate D-glyceraldehyde-3-phosphate-lyase (glycerone-phosphate-forming) (reversible) | 4 H+, proton + glycerone phosphate + Glyceraldehyde 3-phosphate + 1.24274 prot_G01188 → Fructose 1,6-bisphosphate | chloroplast | 4.1.2.13 | ATAre_1_4G45470 | -
D-fructose-1,6-bisphosphate D-glyceraldehyde-3-phosphate-lyase (glycerone-phosphate-forming) | Fructose 1,6-bisphosphate + 0.153755 prot_G00488 → 4 H+, proton + glycerone phosphate + Glyceraldehyde 3-phosphate | chloroplast | 4.1.2.13 | ATAre_1_2G20810 | -
D-fructose-1,6-bisphosphate D-glyceraldehyde-3-phosphate-lyase (glycerone-phosphate-forming) | Fructose 1,6-bisphosphate + 0.154139 prot_G01188 → 4 H+, proton + glycerone phosphate + Glyceraldehyde 3-phosphate | chloroplast | 4.1.2.13 | ATAre_1_4G45470 | -
ATP:3-phospho-D-glycerate 1-phosphotransferase | Adenosine 5-triphosphate + 3-Phosphoglycerate + 0.135823 prot_G00924 → Adenosine 5-diphosphate + 3-Phospho-D-glyceroyl phosphate | chloroplast | 2.7.2.3 | ATAre_1_3G21500 | -
D-phosphoglycerate 2,3-phosphomutase (reversible) | 3-Phosphoglycerate + 0.016403 prot_G00315 → 2-Phosphoglycerate | chloroplast | 5.4.2.11, 5.4.2.12 | ATAre_1_1G30390 | -
2-phospho-D-glycerate hydro-lyase (phosphoenolpyruvate-forming) | 2-Phosphoglycerate + 0.0517983 prot_G00224 → H2O, water + Phosphoenolpyruvate | chloroplast | 4.2.1.11 | ATAre_1_1G65240 | -
2-phospho-D-glycerate hydro-lyase (phosphoenolpyruvate-forming) (reversible) | H2O, water + Phosphoenolpyruvate + 0.34968 prot_G00224 → 2-Phosphoglycerate | chloroplast | 4.2.1.11 | ATAre_1_1G65240 | -
D-phosphoglycerate 2,3-phosphomutase | 2-Phosphoglycerate + 0.00271675 prot_G00315 → 3-Phosphoglycerate | chloroplast | 5.4.2.11, 5.4.2.12 | ATAre_1_1G30390 | -
D-phosphoglycerate 2,3-phosphomutase (reversible) | 3-Phosphoglycerate + 0.016358 prot_G00216 → 2-Phosphoglycerate | chloroplast | 5.4.2.11, 5.4.2.12 | ATAre_1_1G68960 | -
D-phosphoglycerate 2,3-phosphomutase | 2-Phosphoglycerate + 0.00270929 prot_G00216 → 3-Phosphoglycerate | chloroplast | 5.4.2.11, 5.4.2.12 | ATAre_1_1G68960 | -

Subsystem: MetaCyc:glycolysis II (from fructose 6-phosphate)